Inositol phosphate metabolism - Methylorubrum extorquens PA1
KEGG pathway mex00562
Organism: Methylorubrum extorquens PA1 (Prokaryotes > Bacteria > Alphaproteobacteria > Methylorubrum)
The steps and any description are KEGG's general ones. This genome's genes are matched to them by orthology.
Class: Metabolism > Carbohydrate metabolism

Reactions:
  1D-myo-Inositol 3-phosphate => myo-Inositol. 1D-myo-Inositol 3-phosphate + H2O <=> myo-Inositol + Orthophosphate (R01187, EC 3.1.3.25). Catalysed by myo-inositol-1(or 4)-monophosphatase: Mext_0601, Mext_0895.
  Inositol 1-phosphate => myo-Inositol. Inositol 1-phosphate + H2O <=> myo-Inositol + Orthophosphate (R01185, EC 3.1.3.25). Catalysed by myo-inositol-1(or 4)-monophosphatase: Mext_0601, Mext_0895.
  3-Oxopropanoate => Acetyl-CoA. 3-Oxopropanoate + CoA + NAD+ <=> Acetyl-CoA + CO2 + NADH + H+ (R00705, EC 1.2.1.18, 1.2.1.27). Catalysed by malonate-semialdehyde dehydrogenase (acetylating) / methylmalonate-semialdehyde dehydrogenase: Mext_1282.
  3-Oxopropanoate => Acetyl-CoA. 3-Oxopropanoate + CoA + NADP+ <=> Acetyl-CoA + CO2 + NADPH + H+ (R00706, EC 1.2.1.18). Catalysed by malonate-semialdehyde dehydrogenase (acetylating) / methylmalonate-semialdehyde dehydrogenase: Mext_1282.
  Glycerone phosphate => D-Glyceraldehyde 3-phosphate. D-Glyceraldehyde 3-phosphate <=> Glycerone phosphate (R01015, EC 5.3.1.1). Catalysed by triosephosphate isomerase (TIM): Mext_4666.
  myo-Inositol 4-phosphate => myo-Inositol. myo-Inositol 4-phosphate + H2O <=> myo-Inositol + Orthophosphate (R01186, EC 3.1.3.25). Catalysed by myo-inositol-1(or 4)-monophosphatase: Mext_0601, Mext_0895.
  D-Glucose 6-phosphate <=> 1D-myo-Inositol 3-phosphate (R07324, EC 5.5.1.4). Catalysed by myo-inositol-1-phosphate synthase: Mext_2679, Mext_0243, Mext_0503.
